Glutamine, Glutamate, Aspartate and Asparagine Biosynthesis in Leptospira interrogans serovar Lai str. 56601
Subsystem of Leptospira_interrogans_serovar_Lai_str._56601_SEED_model (yw595/SEED), a genome-scale metabolic model of Leptospira interrogans serovar Lai str. 56601. It holds 4 reactions and 4 genes.

reaction | equation | compartment | EC | gene rule | PMID
L-Glutamate:ammonia ligase (ADP-forming) | ATP + NH3 + L-Glutamate => ADP + Phosphate + L-Glutamine + H+ | cytosol | 6.3.1.2 | peg.1313 | -
L-Glutamate:ferredoxin oxidoreductase (transaminating) | 2 L-Glutamate + 2 Oxidizedferredoxin <=> 2-Oxoglutarate + L-Glutamine + 2 H+ + 2 Reducedferredoxin | cytosol | 1.4.7.1 | peg.4646 | -
L-Aspartate:2-oxoglutarate aminotransferase | 2-Oxoglutarate + L-Aspartate <=> L-Glutamate + Oxaloacetate | cytosol | 2.6.1.1 | peg.2130 | -
L-Glutamate racemase | L-Glutamate <=> D-Glutamate | cytosol | 5.1.1.3 | peg.3050 | -